Cardiolipin Biosynthesis CL(14:0/i-17:0/i-17:0/a-21:0) (SMP0203914)

Organism: Homo sapiens
Category: Metabolic

Description
Cardiolipin (CL) is an important component of the inner mitochondrial membrane where it constitutes about 20% of the total lipid composition. It is essential for the optimal function of numerous enzymes that are involved in mitochondrial energy metabolism (Wikipedia). Cardiolipin biosynthesis occurs mainly in the mitochondria, but there also exists an alternative synthesis route for CDP-diacylglycerol that takes place in the endoplasmic reticulum. This second route may supplement this pathway. All membrane-localized enzymes are coloured dark green in the image. First, dihydroxyacetone phosphate (or glycerone phosphate) from glycolysis is used by the cytosolic enzyme glycerol-3-phosphate dehydrogenase [NAD(+)] to synthesize sn-glycerol 3-phosphate. Second, the mitochondrial outer membrane enzyme glycerol-3-phosphate acyltransferase esterifies an acyl-group to the sn-1 position of sn-glycerol 3-phosphate to form 1-acyl-sn-glycerol 3-phosphate (lysophosphatidic acid or LPA). Third, the enzyme 1-acyl-sn-glycerol-3-phosphate acyltransferase converts LPA into phosphatidic acid (PA or 1,2-diacyl-sn-glycerol 3-phosphate) by esterifying an acyl-group to the sn-2 position of the glycerol backbone. PA is then transferred to the inner mitochondrial membrane to continue cardiolipin synthesis. Fourth, magnesium-dependent phosphatidate cytidylyltransferase catalyzes the conversion of PA into CDP-diacylglycerol. Fifth, CDP-diacylglycerol--glycerol-3-phosphate 3-phosphatidyltransferase synthesizes phosphatidylglycerophosphate (PGP). Sixth, phosphatidylglycerophosphatase and protein-tyrosine phosphatase dephosphorylates PGP to form phosphatidylglycerol (PG). Last, cardiolipin synthase catalyzes the synthesis of cardiolipin by transferring a phosphatidyl group from a second CDP-diacylglycerol to PG. It requires a divalent metal cation cofactor.

Reactions among these elements
1. Dihydroxyacetone phosphate + NADH => Glycerol 3-phosphate + NAD; catalysed by Glycerol-3-phosphate dehydrogenase [NAD(+)], cytoplasmic (GPD1)
2. Tetradecanoyl-CoA  + Glycerol 3-phosphate => Coenzyme A + LysoPA(14:0/0:0); catalysed by Glycerol-3-phosphate acyltransferase (GPAM), glycerol-3-phosphate acyltransferase

Proteins
Glycerol-3-phosphate dehydrogenase [NAD(+)], cytoplasmic (GPD1, P21695); 1-Acyl-sn-glycerol-3-phosphate acyltransferase epsilon (AGPAT5, Q9NUQ2); Phosphatidate cytidylyltransferase 2 (CDS2, O95674); CDP-diacylglycerol--glycerol-3-phosphate 3-phosphatidyltransferase, mitochondrial (PGS1, Q32NB8); Phosphatidylglycerophosphatase and protein-tyrosine phosphatase 1 (PTPMT1, Q8WUK0); Cardiolipin synthase (CRLS1, Q9UJA2); Glycerol-3-phosphate acyltransferase

Genes in the diagram
GPAM

Metabolites
CDP-DG(i-17:0/a-21:0); Coenzyme A; Cytidine monophosphate; Cytidine triphosphate; Dihydroxyacetone phosphate; Glycerol 3-phosphate; Hydrogen Ion; Isoheptadecanoyl-CoA; LysoPA(14:0/0:0); NAD; NADH; PA(14:0/i-17:0); PG(16:0/16:0); Phosphate; Pyrophosphate; Tetradecanoyl-CoA ; Water

References
PMID 16678169, PMID 21173190, PMID 22409430, PMID 18238778, PMID 16460752, PMID 24549054, PMID 7772607, PMID 14702039, PMID 17974005